EMBL GEMs Clostridium phoceensis GD3: Cysteine Metabolism
Organism: Clostridium phoceensis GD3
9 reactions and 9 genes.
The model file names no subsystems; reactions are grouped by the subsystem or pathway that their identifiers have in BiGG, VMH, KEGG or MetaCyc, so a group may be only a fragment of its pathway.

1. Alanyl aminopeptidase (cys-gly) (AMPTASECG), EC 3.4.13.18
   Cys-Gly + H2O -> L-Cysteine + Glycine  (cytosol)
   Genes: WP_082203621.1

2. Cysteine desulfurase (CYSDSF)
   L-Cysteine -> L-Alanine + Sulfur  (cytosol)
   Genes: WP_082203621.1

3. Sulfate adenyltransferase (SADT2), EC 2.7.7.4
   ATP + GTP + H2O + Sulfate -> Adenosine 5'-phosphosulfate + GDP + Phosphate + Diphosphate  (cytosol)
   Genes: WP_050624105.1

4. Adenylyl-sulfate kinase (ADSK), EC 2.7.1.25
   Adenosine 5'-phosphosulfate + ATP -> ADP + H+ + 3'-Phosphoadenylyl sulfate  (cytosol)
   Genes: WP_050624930.1

5. Phosphoadenylyl-sulfate reductase (thioredoxin) (PAPSR), EC 1.8.4.8
   3'-Phosphoadenylyl sulfate + Reduced thioredoxin -> 2 H+ + Adenosine 3',5'-bisphosphate + Sulfite + Oxidized thioredoxin  (cytosol)
   Genes: WP_050625155.1

6. 3',5'-bisphosphate nucleotidase (BPNT), EC 3.1.3.7
   H2O + Adenosine 3',5'-bisphosphate -> AMP + Phosphate  (cytosol)

7. Serine O-acetyltransferase (SERAT), EC 2.3.1.30
   Acetyl-CoA + L-Serine <-> O-Acetyl-L-serine + CoA  (cytosol)
   Genes: WP_050625436.1

8. Cysteine synthase (CYSS), EC 2.5.1.65
   O-Acetyl-L-serine + Hydrogen sulfide -> Acetate + L-Cysteine + H+  (cytosol)
   Genes: WP_050624061.1 or WP_050625032.1 or WP_050625033.1

9. O-acetyl-L-serine sulfhydrylase (SLCYSS), EC 2.5.1.47
   O-Acetyl-L-serine + Thiosulfate -> Acetate + S-Sulfo-L-cysteine  (cytosol)
   Genes: WP_050625248.1

Genes: WP_050624930.1, WP_082203621.1, WP_050624061.1, WP_050625032.1, WP_050625033.1, WP_050625155.1, WP_050624105.1, WP_050625436.1, WP_050625248.1